DNA replication - Stenotrophomonas sp. SBJS02
KEGG pathway stej03030
Organism: Stenotrophomonas sp. SBJS02 (Prokaryotes > Bacteria > other Gammaproteobacteria > Stenotrophomonas)
The steps and any description are KEGG's general ones. This genome's genes are matched to them by orthology.
Class: Genetic Information Processing > Replication and repair

Genes:
dnaQ (FQS62_004545): (GenBank) DNA polymerase III subunit epsilon [K02342; EC 2.7.7.7]
dnaQ (FQS62_021720): (GenBank) DNA polymerase III subunit epsilon [K02342; EC 2.7.7.7]
dnaE (FQS62_007165): (GenBank) DNA polymerase III subunit alpha [K02337; EC 2.7.7.7]
dnaX (FQS62_004615): (GenBank) DNA polymerase III subunit gamma/tau [K02343; EC 2.7.7.7]
FQS62_004720: DNA polymerase III subunit delta' [K02341; EC 2.7.7.7]
holA (FQS62_016205): (GenBank) DNA polymerase III subunit delta [K02340; EC 2.7.7.7]
FQS62_002935: DNA polymerase III subunit chi [K02339; EC 2.7.7.7]
dnaN (FQS62_000010): (GenBank) DNA polymerase III subunit beta [K02338; EC 2.7.7.7]
FQS62_014795: replicative DNA helicase [K02314; EC 5.6.2.3]
dnaG (FQS62_001860): (GenBank) DNA primase [K02316; EC 2.7.7.101]
FQS62_005565: single-stranded DNA-binding protein [K03111]
rnhA (FQS62_004540): (GenBank) ribonuclease HI [K03469; EC 3.1.26.4]
FQS62_007170: ribonuclease HII [K03470; EC 3.1.26.4]
polA (FQS62_021665): (GenBank) DNA polymerase I [K02335; EC 2.7.7.7]
ligA (FQS62_014525): (GenBank) NAD-dependent DNA ligase LigA [K01972; EC 6.5.1.2]
